Aminoacyl-tRNA biosynthesis - Thauera humireducens SgZ-1
KEGG pathway thu00970
Organism: Thauera humireducens SgZ-1 (Prokaryotes > Bacteria > Betaproteobacteria > Thauera)
Projected from a reference pathway through KEGG orthologs, so not all of it need apply to this organism.
Class: Genetic Information Processing > Translation

Reactions:
  L-Tyrosine => L-Tyrosyl-tRNA(Tyr). ATP + L-Tyrosine + tRNA(Tyr) <=> AMP + Diphosphate + L-Tyrosyl-tRNA(Tyr) (R02918, EC 6.1.1.1). Catalysed by tyrosyl-tRNA synthetase: AC731_001520, AC731_019360.
  L-Alanine => L-Alanyl-tRNA. ATP + L-Alanine + tRNA(Ala) <=> AMP + Diphosphate + L-Alanyl-tRNA (R03038, EC 6.1.1.7). Catalysed by alanyl-tRNA synthetase: AC731_019185.
  L-Arginine => L-Arginyl-tRNA(Arg). ATP + L-Arginine + tRNA(Arg) <=> AMP + Diphosphate + L-Arginyl-tRNA(Arg) (R03646, EC 6.1.1.19). Catalysed by arginyl-tRNA synthetase: argS (AC731_016695).
  L-Asparaginyl-tRNA(Asn) => L-Aspartyl-tRNA(Asn). L-Asparaginyl-tRNA(Asn) + L-Glutamate + Orthophosphate + ADP <=> L-Aspartyl-tRNA(Asn) + L-Glutamine + ATP + H2O (R04212, EC 6.3.5.6). Catalysed by aspartyl-tRNA(Asn)/glutamyl-tRNA(Gln) amidotransferase subunit A: AC731_001695, AC731_013995, AC731_014700; aspartyl-tRNA(Asn)/glutamyl-tRNA(Gln) amidotransferase subunit B: gatB (AC731_014005); aspartyl-tRNA(Asn)/glutamyl-tRNA(Gln) amidotransferase subunit C: AC731_013990.
  L-Cysteine => L-Cysteinyl-tRNA(Cys). ATP + L-Cysteine + tRNA(Cys) <=> AMP + Diphosphate + L-Cysteinyl-tRNA(Cys) (R03650, EC 6.1.1.16). Catalysed by cysteinyl-tRNA synthetase: AC731_000805.
  L-Glutamine => Glutaminyl-tRNA. ATP + L-Glutamine + tRNA(Gln) <=> AMP + Diphosphate + Glutaminyl-tRNA (R03652, EC 6.1.1.18). Catalysed by glutaminyl-tRNA synthetase: AC731_010965.
  Glutaminyl-tRNA => L-Glutamyl-tRNA(Gln). Glutaminyl-tRNA + L-Glutamate + Orthophosphate + ADP <=> L-Glutamyl-tRNA(Gln) + L-Glutamine + ATP + H2O (R03905, EC 6.3.5.7). Catalysed by aspartyl-tRNA(Asn)/glutamyl-tRNA(Gln) amidotransferase subunit A: AC731_001695, AC731_013995, AC731_014700; aspartyl-tRNA(Asn)/glutamyl-tRNA(Gln) amidotransferase subunit B: gatB; aspartyl-tRNA(Asn)/glutamyl-tRNA(Gln) amidotransferase subunit C: AC731_013990.
  Glycine => Glycyl-tRNA(Gly). ATP + Glycine + tRNA(Gly) <=> AMP + Diphosphate + Glycyl-tRNA(Gly) (R03654, EC 6.1.1.14). Catalysed by glycyl-tRNA synthetase alpha chain: AC731_017915; glycyl-tRNA synthetase beta chain: AC731_017920.
  L-Histidine => L-Histidyl-tRNA(His). ATP + L-Histidine + tRNA(His) <=> AMP + Diphosphate + L-Histidyl-tRNA(His) (R03655, EC 6.1.1.21). Catalysed by histidyl-tRNA synthetase: AC731_018830.
  L-Isoleucine => L-Isoleucyl-tRNA(Ile). ATP + L-Isoleucine + tRNA(Ile) <=> AMP + Diphosphate + L-Isoleucyl-tRNA(Ile) (R03656, EC 6.1.1.5). Catalysed by isoleucyl-tRNA synthetase: AC731_002300.
  L-Leucine => L-Leucyl-tRNA. ATP + L-Leucine + tRNA(Leu) <=> AMP + Diphosphate + L-Leucyl-tRNA (R03657, EC 6.1.1.4). Catalysed by leucyl-tRNA synthetase: leuS (AC731_010615).
  L-Lysine => L-Lysyl-tRNA. ATP + L-Lysine + tRNA(Lys) <=> AMP + Diphosphate + L-Lysyl-tRNA (R03658, EC 6.1.1.6). Catalysed by lysyl-tRNA synthetase, class II: AC731_003040.
  L-Methionine => L-Methionyl-tRNA. ATP + L-Methionine + tRNA(Met) <=> AMP + Diphosphate + L-Methionyl-tRNA (R03659, EC 6.1.1.10). Catalysed by methionyl-tRNA synthetase: AC731_010560.
  L-Methionyl-tRNA + 10-Formyltetrahydrofolate <=> Tetrahydrofolate + N-Formylmethionyl-tRNA (R03940, EC 2.1.2.9). Catalysed by methionyl-tRNA formyltransferase: AC731_014570.
  L-Phenylalanine => L-Phenylalanyl-tRNA(Phe). ATP + L-Phenylalanine + tRNA(Phe) <=> AMP + Diphosphate + L-Phenylalanyl-tRNA(Phe) (R03660, EC 6.1.1.20). Catalysed by phenylalanyl-tRNA synthetase alpha chain: AC731_000935; phenylalanyl-tRNA synthetase beta chain: AC731_000940.
  L-Proline => L-Prolyl-tRNA(Pro). ATP + L-Proline + tRNA(Pro) <=> AMP + Diphosphate + L-Prolyl-tRNA(Pro) (R03661, EC 6.1.1.15). Catalysed by prolyl-tRNA synthetase: AC731_019310.
  L-Serine => L-Seryl-tRNA(Ser). ATP + L-Serine + tRNA(Ser) <=> AMP + Diphosphate + L-Seryl-tRNA(Ser) (R03662, EC 6.1.1.11). Catalysed by seryl-tRNA synthetase: AC731_002225.
  L-Threonine => L-Threonyl-tRNA(Thr). ATP + L-Threonine + tRNA(Thr) <=> AMP + Diphosphate + L-Threonyl-tRNA(Thr) (R03663, EC 6.1.1.3). Catalysed by threonyl-tRNA synthetase: AC731_000915.
  L-Tryptophan => L-Tryptophanyl-tRNA(Trp). ATP + L-Tryptophan + tRNA(Trp) <=> AMP + Diphosphate + L-Tryptophanyl-tRNA(Trp) (R03664, EC 6.1.1.2). Catalysed by tryptophanyl-tRNA synthetase: AC731_016025.
  L-Valine => L-Valyl-tRNA(Val). ATP + L-Valine + tRNA(Val) <=> AMP + Diphosphate + L-Valyl-tRNA(Val) (R03665, EC 6.1.1.9). Catalysed by valyl-tRNA synthetase: AC731_009380.
  L-Aspartate => L-Aspartyl-tRNA(Asp). tRNA(Asp) + L-Aspartate + ATP <=> L-Aspartyl-tRNA(Asp) + Diphosphate + AMP (R05577, EC 6.1.1.12). Catalysed by aspartyl-tRNA synthetase: AC731_010875.
  L-Glutamate => L-Glutamyl-tRNA(Glu). tRNA(Glu) + L-Glutamate + ATP <=> L-Glutamyl-tRNA(Glu) + Diphosphate + AMP (R05578, EC 6.1.1.17). Catalysed by glutamyl-tRNA synthetase: AC731_003010.
  L-Serine => L-Seryl-tRNA(Sec). ATP + L-Serine + tRNA(Sec) <=> AMP + Diphosphate + L-Seryl-tRNA(Sec) (R08218, EC 6.1.1.11). Catalysed by seryl-tRNA synthetase: AC731_002225.

Other genes on the map:
  AC731_000620: tRNA-Ala [K14218]
  AC731_000635: tRNA-Ala [K14218]
  AC731_001415: tRNA-Ala [K14218]
  AC731_007605: tRNA-Ala [K14218]
  AC731_010510: tRNA-Ala [K14218]
  AC731_012580: tRNA-Ala [K14218]
  AC731_013805: tRNA-Ala [K14218]
  AC731_002240: tRNA-Arg [K14219]
  AC731_002245: tRNA-Arg [K14219]
  AC731_002765: tRNA-Arg [K14219]
  AC731_010455: tRNA-Arg [K14219]
  AC731_013835: tRNA-Arg [K14219]
  AC731_006865: tRNA-Asn [K14220]
  AC731_006870: tRNA-Asn [K14220]
  AC731_000630: tRNA-Asp [K14221]
  AC731_000645: tRNA-Asp [K14221]
  AC731_013485: tRNA-Asp [K14221]
  AC731_004195: tRNA-Cys [K14222]
  AC731_012340: tRNA-Gln [K14223]
  AC731_000625: tRNA-Glu [K14224]
  AC731_000640: tRNA-Glu [K14224]
  AC731_004190: tRNA-Gly [K14225]
  AC731_004270: tRNA-Gly [K14225]
  AC731_011680: tRNA-Gly [K14225]
  AC731_013480: tRNA-Gly [K14225]
  AC731_015075: tRNA-Gly [K14225]
  AC731_002760: tRNA-His [K14226]
  AC731_007610: tRNA-Ile [K14227]
  AC731_010515: tRNA-Ile [K14227]
  AC731_012585: tRNA-Ile [K14227]
  AC731_013810: tRNA-Ile [K14227]
  AC731_002090: tRNA-Leu [K14228]
  AC731_004310: tRNA-Leu [K14228]
  AC731_004965: tRNA-Leu [K14228]
  AC731_018665: tRNA-Leu [K14228]
  AC731_018750: tRNA-Leu [K14228]
  AC731_018885: tRNA-Leu [K14228]
  AC731_018890: tRNA-Leu [K14228]
  AC731_013470: tRNA-Lys [K14229]
  AC731_017240: tRNA-Lys [K14229]
  AC731_001705: tRNA-Met [K14230]
  AC731_010705: tRNA-Met [K14230]
  AC731_017885: tRNA-Met [K14230]
  AC731_010350: tRNA-Phe [K14231]
  AC731_000955: tRNA-Pro [K14232]
  AC731_002770: tRNA-Pro [K14232]
  AC731_019170: tRNA-Pro [K14232]
  AC731_001035: tRNA-Ser [K14233]
  AC731_002250: tRNA-Ser [K14233]
  AC731_002465: tRNA-Ser [K14233]
  AC731_009060: tRNA-Ser [K14233]
  AC731_000200: tRNA-Thr [K14234]
  AC731_001660: tRNA-Thr [K14234]
  AC731_011675: tRNA-Thr [K14234]
  AC731_013475: tRNA-Thr [K14234]
  AC731_011665: tRNA-Trp [K14235]
  AC731_011685: tRNA-Tyr [K14236]
  AC731_000910: tRNA-Val [K14237]
  AC731_005930: tRNA-Val [K14237]
  AC731_005935: tRNA-Val [K14237]
  AC731_006050: tRNA-Val [K14237]
